Cationic antimicrobial peptide (CAMP) resistance - Escherichia coli O6:K15:H31 536 (UPEC)
KEGG pathway ecp01503
Organism: Escherichia coli O6:K15:H31 536 (UPEC) (Prokaryotes > Bacteria > Enterobacteria > Escherichia)
Projected from a reference pathway through KEGG orthologs, so not all of it need apply to this organism.
Class: Human Diseases > Drug resistance: antimicrobial

Cationic antimicrobial peptides (CAMPs) play an important role in host defense against microbial infection and are key components of the innate immune response. These are found among all classes of life ranging from prokaryotes to humans. In addition to the natural peptides, thousands of synthetic variants have been produced. CAMPs weaken the integrity of the bacterial inner and outer membranes and subsequently kill bacterial cells. On the other hand, bacteria have developed a number of mechanisms against CAMPs. These resistance mechanisms include decreased affinity to CAMPs by substitution of anionic cell surface constituents with cationic molecules; biosynthesis and crosslinking of cell envelope components; external trapping mechanisms that bind or neutralize the CAMPs by direct secretion of proteins, or the release of CAMPs binding molecules from the host cell surface; membrane efflux pumps; and production of peptidases.

Interactions and regulation (reference wiring, genes placed by orthology)
- Key: -> activation, -| inhibition, => induced expression, =| repressed expression, --- binding, -+- dissociation, ..> indirect effect, -/- lost interaction, ... state change.
- C18G peptide -> ECP_1124 [phoQ]
- ECP_1124 [phoQ] -> ECP_1125 [phoP]
- ECP_1125 [phoP] => ECP_0653 [pagP]; ECP_2296 [arnB]; ECP_2297 [arnC]; ECP_2298 [arnA]; ECP_2299 [arnD]; ECP_2300 [arnT]; ECP_2301 [arnE]; ECP_2302 [arnF]; ECP_2303 [pmrD]
- ECP_2303 [pmrD] -> ECP_4356 [basR]
- ECP_4356 [basR] => ECP_2296 [arnB]; ECP_2297 [arnC]; ECP_2298 [arnA]; ECP_2299 [arnD]; ECP_2300 [arnT]; ECP_2301 [arnE]; ECP_2302 [arnF]; ECP_4357 [eptA]
- ECP_4355 [basS] -> ECP_4356 [basR]
- ECP_1352 [sapA] --- ECP_1351 [sapB]
- ECP_1349 [sapD] --- ECP_1351 [sapB]
- ECP_1348 [sapF] --- ECP_1350 [sapC]
- ECP_0201 [cutF] -> ECP_4121 [cpxA]
- ECP_4121 [cpxA] -> ECP_4122 [cpxR]
- ECP_4122 [cpxR] => ECP_4414 [amiABC]/ECP_2456 [amiABC]/ECP_2829 [amiABC]; ECP_1105 [ldtA_B_C_E]; ECP_0171 [degP]; ECP_4070 [dsbA]; ECP_3454 [PPIA]; ECP_1514 [marA]
- ECP_1514 [marA] => ECP_1344 [acrA]/ECP_0524 [acrA]; ECP_0523 [acrB]/ECP_1345 [acrB]; ECP_3127 [tolC]
- ECP_1344 [acrA]/ECP_0524 [acrA] --- ECP_0523 [acrB]/ECP_1345 [acrB]
- the complex of ECP_1344 [acrA]/ECP_0524 [acrA] + ECP_0523 [acrB]/ECP_1345 [acrB] --- ECP_3127 [tolC]
- ECP_0189 [lpxA] -> KDO2-lipid A

Genes
- ECP_1124: sensor protein PhoQ [K07637; EC 2.7.13.3]
- ECP_1125: transcriptional regulatory protein PhoP [K07660]
- ECP_3648: hypothetical membrane protein YhjW (hypothetical sulfatase) [K12975; EC 2.7.8.42]
- ECP_0653: CrcA protein [K12973; EC 2.3.1.251]
- ECP_2296: hypothetical protein YfbE (putative DegT/DnrJ/EryC1/StrS family) [K07806; EC 2.6.1.87]
- ECP_2297: putative glycosyl transferase YfbF [K10012; EC 2.4.2.53]
- ECP_2298: hypothetical protein YfbG [K10011; EC 2.1.2.13, 1.1.1.305]
- ECP_2299: hypothetical protein YfbH [K13014; EC 3.5.1.-]
- ECP_2300: hypothetical protein YfbI [K07264; EC 2.4.2.43]
- ECP_2301: hypothetical protein YfbW [K12962]
- ECP_2302: hypothetical protein YfbJ [K12963]
- ECP_2303: polymyxin B resistance protein pmrD [K19238]
- ECP_4355: sensor protein BasS/PmrB [K07643; EC 2.7.13.3]
- ECP_4356: transcriptional regulatory protein BasR/PmrA [K07771]
- ECP_4357: hypothetical protein YjdB (putative sulfatase) [K03760; EC 2.7.8.43]
- ECP_1352: peptide transport periplasmic protein SapA precursor [K19226]
- ECP_1351: peptide transport system permease protein SapB [K19227]
- ECP_1350: peptide transport system permease protein SapC [K19228]
- ECP_1349: peptide transport system ATP-binding protein SapD [K19229]
- ECP_1348: peptide transport system ATP-binding protein SapF [K19230]
- ECP_0201: copper homeostasis protein CutF precursor [K06079]
- ECP_4121: sensor protein CpxA [K07640; EC 2.7.13.3]
- ECP_4122: transcriptional regulatory protein CpxR [K07662]
- ECP_4414: N-acetylmuramoyl-L-alanine amidase amiB precursor [K01448; EC 3.5.1.28]
- ECP_2456: probable N-acetylmuramoyl-L-alanine amidase [K01448; EC 3.5.1.28]
- ECP_2829: putative amidase [K01448; EC 3.5.1.28]
- ECP_1105: hypothetical protein YcfS precursor [K19236]
- ECP_0171: protease [K04771; EC 3.4.21.107]
- ECP_4070: thiol:disulfide interchange protein DsbA precursor [K03673; EC 1.8.4.15]
- ECP_3454: peptidyl-prolyl cis-trans isomerase A precursor [K03767; EC 5.2.1.8]
- ECP_1514: multiple antibiotic resistance protein MarA [K13632]
- ECP_1344: putative multidrug-efflux transport protein [K03585]
- ECP_0524: acriflavin resistance protein A [K03585]
- ECP_0523: acriflavine resistance protein B [K18138]
- ECP_1345: multidrug efflux protein [K18138]
- ECP_3127: outer membrane protein TolC precursor [K12340]
- ECP_0189: acyl-[acyl-carrier-protein]-UDP-N-acetylglucosamine O-acyltransferase [K00677; EC 2.3.1.129]
